2-Acyl-sn-glycero-3-phosphoethanolamine (N-C18:0) metabolism (SMP0697066)

Organism: Aeromonas media
Category: Metabolite Pathway / Metabolic
Propagated by homology from SMP0653520

Summary:
The metabolism of 1-Acyl-sn-glycero-3-phosphoethanolamine compounds represents a tightly coordinated sequence of biosynthetic and degradative processes that connect lipid metabolism with central carbon pathways such as glycolysis. The pathway typically begins with the formation of glycerol 3-phosphate, generated through the NADPH-dependent reduction of dihydroxyacetone phosphate (DHAP) by glycerol-3-phosphate dehydrogenase, linking the lipid pathway to glycolytic intermediates. This glycerol 3-phosphate then serves as a foundational scaffold for phospholipid biosynthesis. In the first acylation step, glycerol-3-phosphate acyltransferase transfers an acyl group from a corresponding acyl-CoA (such as lauroyl-, myristoyl-, or palmitoyl-CoA) to the sn-1 position, producing a lysophosphatidic acid (LysoPA) species. A second acyl chain, typically unsaturated, is added at the sn-2 position by 1-acylglycerol-3-phosphate O-acyltransferase, forming a fully acylated phosphatidic acid (PA). This PA is then activated by CDP-diglyceride synthetase using cytidine triphosphate (CTP) to yield CDP-diacylglycerol (CDP-DG), a key intermediate in the biosynthesis of phospholipids. Through the action of phosphatidylserine synthase, L-serine is incorporated to form phosphatidylserine (PS), which is subsequently decarboxylated by phosphatidylserine decarboxylase to produce phosphatidylethanolamine (PE). This PE can then undergo N-acylation of its ethanolamine headgroup, catalyzed by phospholipase A1, which transfers an additional acyl group (often saturated) from an acyl-CoA to form 1-Acyl-sn-glycero-3-phosphoethanolamine (N-acyl-PE). At this point, the N-acyl-PE molecule may function as a membrane-associated signaling or structural lipid. However, it can also be routed back into central metabolism. Glycerophosphoryl diester phosphodiesterase hydrolyzes the compound to yield 1-acyl-sn-glycerol 3-phosphate, ethanolamine, and a proton. The liberated ethanolamine is further catabolized by ethanolamine ammonia-lyase, which converts it into acetaldehyde and ammonia. Acetaldehyde is then oxidized by acetaldehyde dehydrogenase in the presence of NAD⁺ and Coenzyme A to form acetyl-CoA, a core metabolic intermediate that feeds directly into the TCA cycle or glycolysis via the acetyl-CoA.